AGORA2 Escherichia coli chi7122: Glutathione metabolism
Organism: Escherichia coli chi7122
12 reactions and 25 genes.

1. Alanyl Aminopeptidase (Cys-Gly), EC 3.4.11.1, 3.4.11.2, 3.4.11.23, 3.4.13.-, 3.4.13.18
   L-cysteinylglycine + H2O → L-cysteine + Glycine  (cytosol)
   Genes: (WP_001018194.1 or BN16_RS20620) or BN16_RS00815 or (BN16_RS22780 or BN16_RS22775) or BN16_RS16725 or BN16_RS20320 or BN16_RS17530 or (BN16_RS09215 or WP_000133582.1) or (BN16_RS17530 or BN16_RS00385)
   Rhea 28786; KEGG R00899; MetaNetX MNXR95828

2. Gamma-Glutamylcysteine Synthetase, EC 6.3.2.2
   ATP + L-cysteine + L-glutamate → ADP + gamma-L-Glutamyl-L-cysteine + H+ + phosphate  (cytosol)
   Genes: WP_001130652.1 or WP_000611802.1 or BN16_RS08560
   Rhea 13288; KEGG R00894; MetaNetX MNXR100074

3. Glutathione Synthetase, EC 6.3.2.3
   ATP + gamma-L-Glutamyl-L-cysteine + Glycine → ADP + Reduced glutathione + H+ + phosphate  (cytosol)
   Genes: BN16_RS07240 or WP_000593273.1
   Rhea 13560; KEGG R00497; MetaNetX MNXR100450

4. Glutathione: 15-HPETE oxidoreductase
   15(S)-HPETE(1-) + 2 Reduced glutathione ⇌ Oxidized glutathione + H2O + (15S)-15-Hydroxy-5,8,11-cis-13-trans-eicosatetraenoate  (cytosol)
   Genes: WP_001154187.1 or BN16_RS13250

5. glutathione disulfide reductase, EC 1.8.1.7
   2 Reduced glutathione + NADP+ ⇌ Oxidized glutathione + H+ + NADPH  (cytosol)
   Genes: WP_000160808.1 or BN16_RS04545
   MetaNetX MNXR2826

6. Glutathione Peroxidase, EC 1.11.1.9
   2 Reduced glutathione + Hydrogen peroxide → Oxidized glutathione + 2 H2O  (cytosol)
   Genes: (WP_001154187.1 or BN16_RS13250) or (WP_001154187.1 or BN16_RS13250)
   MetaNetX MNXR2828

7. Glutathione:poly(4-glutamyl-cysteinyl)glycine 4-glutamylcysteinyltransferase
   (gamma-Glutamylcysteine)n-glycine + Reduced glutathione ⇌ [Glu(-Cys)]n+1-Gly + Glycine  (cytosol)
   Genes: WP_000595111.1

8. 5-Oxoproline Amidohydrolase (ATP-Hydrolysing) (Ir), EC 3.5.2.9
   5-oxoprolinate + ATP + 2 H2O → ADP + L-glutamate + H+ + phosphate  (cytosol)
   Genes: BN16_RS07295 or WP_000105566.1
   MetaNetX MNXR33124

9. (5-Glutamyl)-peptide:amino-acid 5-glutamyltransferase, EC 2.3.2.2
   L-3-Cyanoalanine + L-glutamate + H+ ⇌ gamma-Glutamyl-beta-cyanoalanine + H2O  (cytosol)
   Genes: BN16_RS04805
   MetaNetX MNXR74185

10. (5-Glutamyl)-peptide:amino-acid 5-glutamyltransferase, EC 2.3.2.2
   L-3-Cyanoalanine + L-glutamate + 2 H+ → gamma-Glutamyl-3-aminopropiononitrile + CO2 + H2O  (cytosol)
   Genes: BN16_RS04805
   MetaNetX MNXR79647

11. Gamma-glutamyltransferase, EC 2.3.2.2
   L-cysteinylglycine + L-glutamate → Reduced glutathione + H2O  (cytosol)
   Genes: BN16_RS04805
   MetaNetX MNXR31648

12. trypanothione:hydroperoxide oxidoreductase
   N1,N8-Bis(glutathionyl)spermidine + Hydroperoxide ⇌ H2O + ROH + Trypanothione disulfide  (cytosol)
   Genes: WP_001068682.1

Genes: BN16_RS04805, WP_001018194.1, BN16_RS20620, BN16_RS00815, BN16_RS22780, BN16_RS22775, BN16_RS16725, BN16_RS20320, BN16_RS17530, BN16_RS09215, WP_000133582.1, BN16_RS00385, WP_001130652.1, WP_000611802.1, BN16_RS08560, WP_001154187.1, BN16_RS13250, WP_000160808.1, BN16_RS04545, BN16_RS07240, WP_000593273.1, BN16_RS07295, WP_000105566.1, WP_000595111.1, WP_001068682.1